A KEGG organism pathway
Organism: Gordonia sp. JH63 (Prokaryotes > Bacteria > Actinomycetota > Gordonia)
Derived from the reference map by orthology, which does not show that the pathway is active here.

Genes:
  GR168_06690: 5-formyltetrahydrofolate cyclo-ligase [K01934; EC 6.3.3.2]
  GR168_10315: dihydrofolate reductase [K00287; EC 1.5.1.3]
  GR168_07745: serine hydroxymethyltransferase [K00600; EC 2.1.2.1]
  GR168_09030: aminotransferase class I/II-fold pyridoxal phosphate-dependent enzyme [K00600; EC 2.1.2.1]
  GR168_10310: thymidylate synthase [K00560; EC 2.1.1.45]
  metH (GR168_11590): (GenBank) methionine synthase [K00548; EC 2.1.1.13]

The pathway described above: Folate transport and metabolism - Gordonia sp. JH63
KEGG pathway goj04981
Class: Organismal Systems > Digestive system
